Gut microbiome atlas model msp_0910: Purine metabolism
Organism: Bifidobacterium catenulatum (metagenomic species pangenome msp_0910)
53 reactions.
The model file names no subsystems; reactions are grouped by the subsystem or pathway that their identifiers have in BiGG, VMH, KEGG or MetaCyc, so a group may be only a fragment of its pathway.

- H2O + ATP => ADP + Phosphate + H+ in the cytosol. ATP phosphohydrolase (protein-secreting) (EC 3.6.1.3, 3.6.1.5, 3.6.1.8, 3.6.1.15, 3.6.3.1, 3.6.3.2, 3.6.3.3, 3.6.3.4, 3.6.3.5, 3.6.3.6, 3.6.3.7, 3.6.3.8, 3.6.3.9, 3.6.3.10, 3.6.3.11, 3.6.3.12, 3.6.3.14, 3.6.3.15, 3.6.3.16, 3.6.3.17, 3.6.3.18, 3.6.3.19, 3.6.3.20, 3.6.3.21, 3.6.3.22, 3.6.3.23, 3.6.3.24, 3.6.3.25, 3.6.3.26, 3.6.3.27, 3.6.3.28, 3.6.3.29, 3.6.3.30, 3.6.3.31, 3.6.3.32, 3.6.3.33, 3.6.3.34, 3.6.3.35, 3.6.3.36, 3.6.3.37, 3.6.3.38, 3.6.3.39, 3.6.3.40, 3.6.3.41, 3.6.3.42, 3.6.3.43, 3.6.3.44, 3.6.3.46, 3.6.3.47, 3.6.3.48, 3.6.3.49, 3.6.3.50, 3.6.3.51, 3.6.3.52, 3.6.3.53, 3.6.4.1, 3.6.4.2, 3.6.4.3, 3.6.4.4, 3.6.4.5, 3.6.4.6, 3.6.4.7, 3.6.4.8, 3.6.4.9, 3.6.4.10, 3.6.4.11, 3.6.1.-), no gene assigned.
- ATP => PPi + cAMP in the cytosol. ATP pyrophosphate-lyase (cyclizing) (EC 4.6.1.1), no gene assigned.
- ATP + AMP <=> 2 ADP in the cytosol. ATP:AMP phosphotransferase (EC 2.7.4.3), no gene assigned.
- H2O + AMP <=> ribose-5-phosphate + Adenine in the cytosol. AMP phosphoribohydrolase (EC 3.2.2.4), no gene assigned.
- PRPP + Adenine => PPi + AMP in the cytosol. AMP:pyrophosphate phosphoribosyltransferase (EC 2.4.2.7, 2.4.2.8), no gene assigned.
- H2O + Adenosine <=> D-Ribose + Adenine in the cytosol. Adenosine ribohydrolase (EC 3.2.2.1, 3.2.2.7, 3.2.2.8), no gene assigned.
- H2O + Guanosine <=> D-Ribose + Guanine in the cytosol. Guanosine ribohydrolase (EC 3.2.2.1, 3.2.2.8), no gene assigned.
- H2O + Inosine <=> D-Ribose + HYXN in the cytosol. Inosine ribohydrolase (EC 3.2.2.1, 3.2.2.2, 3.2.2.8), no gene assigned.
- H2O + Xanthosine <=> D-Ribose + XAN in the cytosol. Xanthosine ribohydrolase (EC 3.2.2.1, 3.2.2.8), no gene assigned.
- PRPP + XAN => PPi + XMP in the cytosol. XMP:pyrophosphate phosphoribosyltransferase (EC 2.4.2.22, 2.4.2.8), no gene assigned.
- H2O + NAD + IMP <=> NADH + H+ + XMP in the cytosol. IMP:NAD+ oxidoreductase (EC 1.1.1.205), no gene assigned.
- ATP + NH3 + XMP <=> PPi + AMP + H+ + GMP in the cytosol. Xanthosine-5'-phosphate:ammonia ligase (AMP-forming) (EC 6.3.4.1, 6.3.5.2), no gene assigned.
- ATP + GMP <=> ADP + GDP in the cytosol. ATP:(d)GMP phosphotransferase (EC 2.7.4.8), no gene assigned.
- H2O + GMP => Phosphate + H+ + Guanosine in the cytosol. Guanosine 5'-monophosphate phosphohydrolase (EC 3.1.3.5, 3.1.3.5), no gene assigned.
- H2O + ATP + L-Glutamine + XMP => PPi + AMP + L-Glutamate + H+ + GMP in the cytosol. Xanthosine-5'-phosphate:L-glutamine amido-ligase (AMP-forming) (EC 6.3.5.2), no gene assigned.
- H2O + XMP => Phosphate + H+ + Xanthosine in the cytosol. Xanthosine 5'-phosphate phosphohydrolase (EC 3.1.3.5, 3.1.3.5), no gene assigned.
- PRPP + HYXN => PPi + IMP in the cytosol. IMP:pyrophosphate phosphoribosyltransferase (EC 2.4.2.8), no gene assigned.
- H2O + IMP => Phosphate + H+ + Inosine in the cytosol. Inosine 5'-monophosphate phosphohydrolase (EC 3.1.3.5, 3.1.3.5), no gene assigned.
- H2O + IMP <=> FAICAR in the cytosol. IMP 1,2-hydrolase (decyclizing) (EC 3.5.4.10), no gene assigned.
- GTP + L-Aspartate + IMP <=> Phosphate + GDP + 2 H+ + Adenylosuccinate in the cytosol. IMP:L-aspartate ligase (GDP-forming) (EC 6.3.4.4), no gene assigned.
- Adenylosuccinate <=> AMP + Fumarate in the cytosol. N6-(1,2-Dicarboxyethyl)AMP AMP-lyase (EC 4.3.2.2), no gene assigned.
- SAICAR <=> Fumarate + AICAR in the cytosol. 1-(5'-Phosphoribosyl)-5-amino-4-(N-succinocarboxamide)-imidazole (EC 4.3.2.2), no gene assigned.
- 10-Formyltetrahydrofolate + AICAR => Tetrahydrofolate + FAICAR in the cytosol. 10-Formyltetrahydrofolate:5'-phosphoribosyl-5-amino-4- (EC 2.1.2.3), no gene assigned.
- PRPP + Guanine => PPi + GMP in the cytosol. GMP:pyrophosphate phosphoribosyltransferase (EC 2.4.2.7, 2.4.2.8, 2.4.2.22), no gene assigned.
- Phosphate + H+ + Deoxyguanosine <=> Guanine + deoxyribose-1-phosphate in the cytosol. Deoxyguanosine:orthophosphate ribosyltransferase (EC 2.4.2.1, 2.4.2.4), no gene assigned.
- H2O + AMP => Phosphate + H+ + Adenosine in the cytosol. Adenosine 5'-monophosphate phosphohydrolase (EC 3.1.3.5, 3.1.3.5), no gene assigned.
- H2O + GTP => PPi + GMP in the cytosol. Guanosine 5'-triphosphate pyrophosphohydrolase (EC 3.6.1.8, 3.6.1.19), no gene assigned.
- ATP + GTP => AMP + Guanosine 5'-triphosphate,3'-diphosphate in the cytosol. ATP:GTP 3'-pyrophosphotransferase (EC 2.7.6.5), no gene assigned.
- H2O + Guanosine 5'-triphosphate,3'-diphosphate => Phosphate + H+ + Guanosine 3',5'-bis(diphosphate) in the cytosol. Guanosine 3'-diphosphate 5'-triphosphate 5'-phosphohydrolase (EC 3.6.1.11, 3.6.1.40), no gene assigned.
- GDP + Phosphoenolpyruvate => Pyruvate + GTP in the cytosol. GTP:pyruvate O2-phosphotransferase (EC 2.7.1.40), no gene assigned.
- GTP => PPi + cGMP in the cytosol. GTP pyrophosphate-lyase (cyclizing) (EC 4.6.1.1, 4.6.1.2), no gene assigned.
- H2O + ITP => PPi + IMP in the cytosol. Inosine 5'-triphosphate pyrophosphohydrolase (EC 3.6.1.8, 3.6.1.19), no gene assigned.
- H2O + L-Glutamine + PRPP => PPi + L-Glutamate + 5-Phosphoribosylamine in the cytosol. 5-Phosphoribosylamine:pyrophosphate phosphoribosyltransferase (EC 2.4.2.14), no gene assigned.
- ATP + Glycine + 5-Phosphoribosylamine => ADP + Phosphate + H+ + GAR in the cytosol. 5-Phospho-D-ribosylamine:glycine ligase (ADP-forming) (EC 6.3.4.13), no gene assigned.
- 10-Formyltetrahydrofolate + GAR => H+ + Tetrahydrofolate + N-Formyl-GAR in the cytosol. 10-Formyltetrahydrofolate:5'-phosphoribosylglycinamide (EC 2.1.2.2), no gene assigned.
- H2O + ATP + L-Glutamine + N-Formyl-GAR => ADP + Phosphate + L-Glutamate + H+ + 5'-Phosphoribosylformylglycinamidine in the cytosol. 5'-Phosphoribosylformylglycinamide:L-glutamine amido-ligase (EC 6.3.5.3), no gene assigned.
- ATP + 5'-Phosphoribosylformylglycinamidine <=> ADP + Phosphate + H+ + AIR in the cytosol. 2-(Formamido)-N1-(5-phosphoribosyl)acetamidine cyclo-ligase (EC 6.3.3.1), no gene assigned.
- ATP + H2CO3 + AIR => ADP + Phosphate + 2 H+ + 5-phosphoribosyl-5-carboxyaminoimidazole in the cytosol. 5-amino-1-(5-phospho-D-ribosyl)imidazole:carbon-dioxide ligase (EC 6.3.4.18), no gene assigned.
- H2O + XTP => PPi + XMP in the cytosol. XTP pyrophosphohydrolase (EC 3.6.1.19), no gene assigned.
- H2O + dITP => PPi + dIMP in the cytosol. 2'-Deoxyinosine-5'-triphosphate pyrophosphohydrolase (EC 3.6.1.19), no gene assigned.
- H2O + 2',3'-Cyclic AMP => 3'-AMP in the cytosol. 2',3'-Cyclic AMP 3'-nucleotidohydrolase (EC 3.1.4.16), no gene assigned.
- H2O + 3'-AMP => Phosphate + H+ + Adenosine in the cytosol. 3'-Adenosine monophosphate phosphohydrolase (EC 3.1.3.6), no gene assigned.
- PRPP + 5-Amino-4-imidazolecarboxyamide => PPi + AICAR in the cytosol. 1-(5'-Phosphoribosyl)-5-amino-4-imidazolecarboxamide:pyrophosphate (EC 2.4.2.7), no gene assigned.
- H2O + 2',3'-Cyclic GMP => Gp in the cytosol. 2',3'-Cyclic GMP 3'-nucleotidohydrolase (EC 3.1.4.16), no gene assigned.
- H2O + Gp => Phosphate + H+ + Guanosine in the cytosol. Guanosine 3'-phosphate phosphohydrolase (EC 3.1.3.6), no gene assigned.
- 5'-Phosphoribosyl-4-carboxy-5-aminoimidazole => H+ + 5-phosphoribosyl-5-carboxyaminoimidazole in the cytosol. 5-carboxyamino-1-(5-phospho-D-ribosyl)imidazole carboxymutase (EC 5.4.99.18), no gene assigned.
- GDP + trdrd => H2O + dGDP + trdox in the cytosol. Ribonucleotide reductase: GDP (EC 1.17.4.1), no gene assigned.
- Phosphoenolpyruvate + dGDP => Pyruvate + dGTP in the cytosol. dATP:pyruvate O2-phosphotransferase (EC 2.7.1.40), no gene assigned.
- H2O + dGTP => PPi + dGMP in the cytosol. 2'-Deoxyguanosine 5'-triphosphate pyrophosphohydrolase (EC 3.6.1.19), no gene assigned.
- H2O + dGMP => Phosphate + H+ + Deoxyguanosine in the cytosol. 2'-Deoxyguanosine 5'-monophosphate phosphohydrolase (EC 3.1.3.5, 3.1.3.5), no gene assigned.
- H+ + Deoxyguanosine + Triphosphate => H2O + dGTP in the cytosol. dGTP triphosphohydrolase (EC 3.1.5.1), no gene assigned.
- ATP + dGMP <=> ADP + dGDP in the cytosol. ATP:(d)GMP phosphotransferase (EC 2.7.4.12, 2.7.4.8), no gene assigned.
- GTP + trdrd => H2O + dGTP + trdox in the cytosol. Ribonucleotide reductase: GTP (EC 1.17.4.2), no gene assigned.